Arginine and proline metabolism - Vibrio sp. VB16
KEGG pathway viv00330
Organism: Vibrio sp. VB16 (Prokaryotes > Bacteria > other Gammaproteobacteria > Vibrio)
Genes are placed on KEGG's reference pathway by orthology. The organism may not use every step.
Only part of this genome's gene assignments is listed here.
Class: Metabolism > Amino acid metabolism

## Proline degradation, proline => glutamate (module M00970, complete in this genome)
1) L-Proline => (S)-1-Pyrroline-5-carboxylate. L-Proline + Quinone <=> (S)-1-Pyrroline-5-carboxylate + Hydroquinone (R01253, EC 1.5.5.2). Catalysed by RHH-type transcriptional regulator, proline utilization regulon repressor / proline dehydrogenase / delta 1-pyrroline-5-carboxylate dehydrogenase: putA (IUZ65_020065).
2) (S)-1-Pyrroline-5-carboxylate <=> L-Glutamate 5-semialdehyde. L-Glutamate 5-semialdehyde <=> (S)-1-Pyrroline-5-carboxylate + H2O (R03314). Non-enzymatic.
3) L-Glutamate 5-semialdehyde => L-Glutamate. L-Glutamate 5-semialdehyde + NADP+ + H2O <=> L-Glutamate + NADPH + H+ (R13148, EC 1.2.1.88). Catalysed by RHH-type transcriptional regulator, proline utilization regulon repressor / proline dehydrogenase / delta 1-pyrroline-5-carboxylate dehydrogenase: putA.

## Further reactions
L-Arginine => N2-Succinyl-L-arginine. Succinyl-CoA + L-Arginine <=> CoA + N2-Succinyl-L-arginine (R00832, EC 2.3.1.109). Catalysed by arginine N-succinyltransferase: astA (IUZ65_001220).
N-Succinyl-L-glutamate 5-semialdehyde => N-Succinyl-L-glutamate. N-Succinyl-L-glutamate 5-semialdehyde + NAD+ + H2O <=> N-Succinyl-L-glutamate + NADH + H+ (R05049, EC 1.2.1.71). Catalysed by succinylglutamic semialdehyde dehydrogenase: astD (IUZ65_001225).
L-Glutamate => L-Glutamyl 5-phosphate. ATP + L-Glutamate <=> ADP + L-Glutamyl 5-phosphate (R00239, EC 2.7.2.11). Catalysed by glutamate 5-kinase: proB (IUZ65_003600).
L-Glutamate 5-semialdehyde => L-Glutamate. L-Glutamate 5-semialdehyde + NAD+ + H2O <=> L-Glutamate + NADH + H+ (R00245, EC 1.2.1.88). Catalysed by RHH-type transcriptional regulator, proline utilization regulon repressor / proline dehydrogenase / delta 1-pyrroline-5-carboxylate dehydrogenase: putA.
(S)-1-Pyrroline-5-carboxylate => L-Glutamate. (S)-1-Pyrroline-5-carboxylate + NAD+ + 2 H2O <=> L-Glutamate + NADH + H+ (R00707, EC 1.2.1.88). Catalysed by RHH-type transcriptional regulator, proline utilization regulon repressor / proline dehydrogenase / delta 1-pyrroline-5-carboxylate dehydrogenase: putA.
L-4-Hydroxyglutamate semialdehyde => L-erythro-4-Hydroxyglutamate. L-erythro-4-Hydroxyglutamate + NADH + H+ <=> L-4-Hydroxyglutamate semialdehyde + NAD+ + H2O (R05051, EC 1.2.1.88). Catalysed by RHH-type transcriptional regulator, proline utilization regulon repressor / proline dehydrogenase / delta 1-pyrroline-5-carboxylate dehydrogenase: putA.
L-1-Pyrroline-3-hydroxy-5-carboxylate => L-erythro-4-Hydroxyglutamate. L-1-Pyrroline-3-hydroxy-5-carboxylate + NAD+ + 2 H2O <=> L-erythro-4-Hydroxyglutamate + NADH + H+ (R04444, EC 1.2.1.88). Catalysed by RHH-type transcriptional regulator, proline utilization regulon repressor / proline dehydrogenase / delta 1-pyrroline-5-carboxylate dehydrogenase: putA.
L-1-Pyrroline-3-hydroxy-5-carboxylate => L-erythro-4-Hydroxyglutamate. L-1-Pyrroline-3-hydroxy-5-carboxylate + NADP+ + 2 H2O <=> L-erythro-4-Hydroxyglutamate + NADPH + H+ (R04445, EC 1.2.1.88). Catalysed by RHH-type transcriptional regulator, proline utilization regulon repressor / proline dehydrogenase / delta 1-pyrroline-5-carboxylate dehydrogenase: putA.

## Modules complete in this genome
Proline degradation, proline => glutamate (M00970)
